model_Lplantarum_diamond_sampler (BioSystemsUM/merlinv4_paper): Lipoic acid metabolism
Organism: Lactiplantibacillus plantarum WCFS1
5 reactions and 3 genes.

1. ATP + Octanoic acid + Lipoyl-carrier protein E2 <=> [Lipoyl-carrier protein E2]-N6-octanoyl-L-lysine + AMP + Diphosphate, EC 6.3.1.20
   ATP + Octanoic acid + Lipoyl-carrier protein E2 <-> Diphosphate + AMP + [Lipoyl-carrier protein E2]-N6-octanoyl-L-lysine  (inside)
   Genes: lp_2643 or lp_2734

2. ATP + (R)-Lipoate <=> Diphosphate + Lipoyl-AMP, EC 6.3.1.20
   ATP + (R)-Lipoate <-> Diphosphate + Lipoyl-AMP  (inside)
   Genes: lp_2734 or lp_2643

3. ATP + (R)-Lipoate + Lipoyl-carrier protein E2 <=> Enzyme N6-(lipoyl)lysine + AMP + Diphosphate, EC 6.3.1.20
   ATP + Lipoyl-carrier protein E2 + (R)-Lipoate <-> Diphosphate + AMP + Enzyme N6-(lipoyl)lysine  (inside)
   Genes: lp_2643 or lp_2734

4. Lipoylprotein + Lipoyl-carrier protein E2 <=> Glycine cleavage system H + Enzyme N6-(lipoyl)lysine, EC 2.3.1.200
   Lipoyl-carrier protein E2 + Lipoylprotein <-> Glycine cleavage system H + Enzyme N6-(lipoyl)lysine  (inside)
   Genes: lp_0477

5. ATP + (R)-Lipoate + Glycine cleavage system H <=> Lipoylprotein + AMP + Diphosphate, EC 6.3.1.20
   Glycine cleavage system H + ATP + (R)-Lipoate <-> Diphosphate + AMP + Lipoylprotein  (inside)
   Genes: lp_2734 or lp_2643

Genes: lp_2643, lp_2734, lp_0477